A KEGG organism pathway
Organism: Mucilaginibacter sp. PAMC 26640 (Prokaryotes > Bacteria > Bacteroidota > Mucilaginibacter)
The steps and any description are KEGG's general ones. This genome's genes are matched to them by orthology.

Reactions
  di-trans,poly-cis-Undecaprenyl diphosphate => di-trans,poly-cis-Undecaprenyl phosphate. di-trans,poly-cis-Undecaprenyl diphosphate + H2O <=> di-trans,poly-cis-Undecaprenyl phosphate + Orthophosphate (R05627, EC 3.6.1.27). Catalysed by undecaprenyl-diphosphatase: A0256_07800.
  UDP-N-acetyl-D-glucosamine + di-trans,poly-cis-Undecaprenyl phosphate => N-Acetyl-alpha-D-glucosaminyl-diphospho-ditrans,octacis-undecaprenol. UDP-N-acetyl-D-glucosamine + di-trans,poly-cis-Undecaprenyl phosphate <=> N-Acetyl-alpha-D-glucosaminyl-diphospho-ditrans,octacis-undecaprenol + UMP (R12859, EC 2.7.8.33). Catalysed by UDP-GlcNAc:undecaprenyl-phosphate/decaprenyl-phosphate GlcNAc-1-phosphate transferase: A0256_00785, A0256_10625, A0256_13930.
  N-Acetyl-alpha-D-glucosaminyl-diphospho-ditrans,octacis-undecaprenol + UDP-N-acetyl-D-mannosamine => N-Acetyl-beta-D-mannosaminyl-(1->4)-N-acetyl-alpha-D-glucosaminyl-diphospho-ditrans,octacis-undecaprenol. UDP-N-acetyl-D-mannosamine + N-Acetyl-alpha-D-glucosaminyl-diphospho-ditrans,octacis-undecaprenol <=> N-Acetyl-beta-D-mannosaminyl-(1->4)-N-acetyl-alpha-D-glucosaminyl-diphospho-ditrans,octacis-undecaprenol + UDP (R06129, EC 2.4.1.187). Catalysed by N-acetylglucosaminyldiphosphoundecaprenol N-acetyl-beta-D-mannosaminyltransferase: A0256_22645.

The pathway described above: Teichoic acid biosynthesis - Mucilaginibacter sp. PAMC 26640
KEGG pathway mup00552
Class: Metabolism > Glycan biosynthesis and metabolism

Teichoic acids (TAs) are a class of cell surface glycopolymers found in the cell wall of Gram-positive bacteria. They are anionic polymers consisting of glycerol phosphate (GroP) or ribitol phosphate (RboP) repeat units linked by phosphodiester bonds. There are two types of teichoic acids: wall teichoic acid (WTA), which is attached to peptidoglycan by a disaccharide linkage unit, and lipoteichoic acid (LTA), which is attached to the plasma membrane by the Glc-DAG anchor. The repat units of both WTA and LTA may further be modified by glycosyl residues and/or D-alanine esters, generating structural variations.
